AGORA2 Escherichia coli p0305293 6: Glutathione metabolism
Organism: Escherichia coli p0305293 6
8 reactions and 13 genes.

reaction | equation | compartment | EC | gene rule | PMID
5GLUP5T1: (5-Glutamyl)-peptide:amino-acid 5-glutamyltransferase | L-3-Cyanoalanine + L-glutamate + H+ <-> gamma-Glutamyl-beta-cyanoalanine + H2O | cytosol | 2.3.2.2 | ECP03052936_RS06840 | -
5GLUP5T2: (5-Glutamyl)-peptide:amino-acid 5-glutamyltransferase | L-3-Cyanoalanine + L-glutamate + 2 H+ -> gamma-Glutamyl-3-aminopropiononitrile + CO2 + H2O | cytosol | 2.3.2.2 | ECP03052936_RS06840 | -
AMPTASECG: Alanyl Aminopeptidase (Cys-Gly) | L-cysteinylglycine + H2O -> L-cysteine + Glycine | cytosol | 3.4.11.1, 3.4.11.2, 3.4.11.23, 3.4.13.-, 3.4.13.18 | ECP03052936_RS22405 or ECP03052936_RS02825 or ECP03052936_RS11850 or ECP03052936_RS18600 or ECP03052936_RS21980 or ECP03052936_RS19245 or ECP03052936_RS11220 or (ECP03052936_RS02480 or ECP03052936_RS19245) | -
GLUCYS: Gamma-Glutamylcysteine Synthetase | ATP + L-cysteine + L-glutamate -> ADP + gamma-L-Glutamyl-L-cysteine + H+ + phosphate | cytosol | 6.3.2.2 | ECP03052936_RS10565 | -
GTHS: Glutathione Synthetase | ATP + gamma-L-Glutamyl-L-cysteine + Glycine -> ADP + Reduced glutathione + H+ + phosphate | cytosol | 6.3.2.3 | ECP03052936_RS09180 | -
GTHP: Glutathione Peroxidase | 2 Reduced glutathione + Hydrogen peroxide -> Oxidized glutathione + 2 H2O | cytosol | 1.11.1.9 | ECP03052936_RS14875 | -
GTHRD: glutathione disulfide reductase | 2 Reduced glutathione + NADP+ <-> Oxidized glutathione + H+ + NADPH | cytosol | 1.8.1.7 | ECP03052936_RS06585 | -
GGTA: Gamma-glutamyltransferase | L-cysteinylglycine + L-glutamate -> Reduced glutathione + H2O | cytosol | 2.3.2.2 | ECP03052936_RS06840 | -